album_for_community (mishakula-group/Dechloromonas_agitata_GSM), a genome-scale metabolic model of an organism or community that the file does not name: subsystems with one or two reactions
The model file names no subsystems; reactions are grouped by the subsystem or pathway that their identifiers have in BiGG, VMH, KEGG or MetaCyc, so a group may be only a fragment of its pathway.

Flavone and flavonol biosynthesis
1. UDP-apiose:apigenin 7-O-beta-D-glucoside, EC 2.4.2.25
   UDP-apiose-c + Cosmetin-c ⇌ UDP-c + Apiin-c  (cytosol)
   Genes: Malb_632
2. S-Adenosyl-L-methionine:5,7,4'-trihydroxyflavone, EC 2.1.1.75
   Adenosyl-L-methionine-c + Apigenin-c ⇌ H-e + Adenosyl-homocysteine-c + Acacetin-c  (cytosol)
   Genes: Malb_899

superpathway of purines degradation in plants
1. Guanosine aminohydrolase, EC 3.5.4.15
   H-e + H2O-e + Guanosine-c ⇌ NH3-e + Xanthosine-c  (cytosol)
   Genes: Malb_2789 or Malb_999

glycerol-3-phosphate to cytochrome bo oxidase electron transfer
1. glycerol-3-phosphate dehydrogenase (ubiquinone-8), EC 1.1.5.3, 1.1.99.5
   Ubiquinone-8-c + Glycerol-3-phosphate-c → Ubiquinol-8-c + Glycerone-phosphate-c  (cytosol)
   Genes: Malb_725
2. glycerol-3-phosphate dehydrogenase (demethylmenaquinone-8), EC 1.1.5.3, 1.1.99.5
   Glycerol-3-phosphate-c + 2-Demethylmenaquinone-8-c → Glycerone-phosphate-c + 2-Demethylmenaquinol-8-c  (cytosol)
   Genes: Malb_725

superpathway of (Kdo)2-lipid A biosynthesis
1. D-Arabinose-5-phosphate ketol-isomerase, EC 5.3.1.13
   D-Arabinose5-phosphate-c ⇌ D-Ribulose5-phosphate-c  (cytosol)
   Genes: Malb_3454

(aminomethyl)phosphonate degradation
1. Pyrophosphate phosphohydrolase, EC 3.6.1.1
   PPi-e + H2O-e → H-e + 2 Phosphate-e  (cytosol)
   Genes: Malb_393

Lipid A-core biosynthesis (E. coli K-12)
1. heptosyltransferase I (LPS core synthesis), EC 2.4.-.-
   3 H-e + kdo2-lipid-a-c + ADP-L-glycero-D-manno-heptose-c ⇌ ADP-c + heptosyl-kdo2-lipidA-c  (cytosol)
   Genes: Malb_3385 or Malb_3421
2. heptosyltransferase II (LPS core synthesis), EC 2.-.-.-
   ADP-L-glycero-D-manno-heptose-c + heptosyl-kdo2-lipidA-c ⇌ ADP-c + heptosyl-heptosyl-kdo2-lipidA-c  (cytosol)
   Genes: Malb_3269 or Malb_3894

Phosphonate and phosphinate metabolism
1. CTP:ethanolamine-phosphate cytidylyltransferase, EC 2.7.7.14
   CTP-c + Ciliatine-c ⇌ PPi-e + H-e + CMPciliatine-c  (cytosol)
   Genes: Malb_1046
2. rxn02962, EC 4.99.1.-
   H2O2-c + Ciliatine-c ⇌ H-e + Phosphate-e + Aminoethanol-c  (cytosol)
   Genes: Malb_2054

anaerobic aromatic compound degradation (Thauera aromatica)
1. rxn03872, EC 3.1.2.-, 3.7.1.21
   H2O-e + 6-Oxo-2-hydroxycyclohexane-1-carboxyl-CoA-c ⇌ H-e + 3-Hydroxypimelyl-CoA-c  (cytosol)
   Genes: Malb_201

Ascorbate and aldarate metabolism
1. D-galactarate hydro-lyase, EC 4.2.1.42
   D-Mucic-acid-c → H2O-e + 5-Dehydro-4-deoxy-D-glucarate-c  (cytosol)
   Genes: Malb_3981 or Malb_13

Taurine and hypotaurine metabolism
1. ATP:acetate phosphotransferase, EC 2.7.2.1, 2.7.2.15
   ATP-c + Acetate-e ⇌ ADP-c + Acetylphosphate-c  (cytosol)
   Genes: Malb_4156
2. L-arginine:taurine amidinotransferase, EC 2.1.4.1
   Taurine-e + L-Arginine-c ⇌ Ornithine-c + Taurocyamine-c  (cytosol)
   Genes: Malb_842 or Malb_1557

pyruvate fermentation to opines
1. N-(D-1-carboxyethyl)-beta-alanine:NAD+ oxidoreductase, EC 1.5.1.26
   H2O-e + NAD-c + beta-Alanopine-c ⇌ H-e + NADH-c + Pyruvate-c + beta-Alanine-c  (cytosol)
   Genes: Malb_335

Carbon fixation pathways in prokaryotes
1. (3S)-Citryl-CoA oxaloacetate-lyase, EC 4.1.3.34
   3S-Citryl-CoA-c ⇌ H-e + Acetyl-CoA-c + Oxaloacetate-c  (cytosol)
   Genes: Malb_2695
2. Succinate:(acceptor) oxidoreductase, EC 1.3.99.1
   Fumarate-c + FADH2-c → H-e + FAD-c + Succinate-c  (cytosol)
   Genes: Malb_3500 or Malb_3602 or (Malb_3976 and Malb_3779)

Cyanoamino acid metabolism
1. (5-Glutamyl)-peptide:amino-acid 5-glutamyltransferase, EC 2.3.2.2
   L-Glutamate-c + L-3-Cyanoalanine-c ⇌ H2O-e + gamma-Glutamyl-beta-cyanoalanine-c  (cytosol)
   Genes: Malb_2431
2. (Z)-phenylacetaldehyde-oxime hydro-lyase, EC 4.99.1.7
   Z-Phenylacetaldehyde-oxime-c ⇌ H2O-e + Benzyl-cyanide-c  (cytosol)
   Genes: Malb_1506

fructan biosynthesis
1. Sucrose:sucrose 1F-beta-D-fructosyltransferase, EC 2.4.1.99
   2 Sucrose-c ⇌ D-Glucose-c + 1F-beta-D-Fructosylsucrose-c  (cytosol)
   Genes: Malb_1808

citrate lyase activation
1. triphosphoribosyl-dephospho-CoA synthase, EC 2.4.2.52, 2.7.8.25
   ATP-c + Dephospho-CoA-c → Adenine-c + 2-5-triphosphoribosyl-3-dephospho-CoA-c  (cytosol)
   Genes: Malb_982

Butirosin and neomycin biosynthesis
1. FMNH2:NAD+ oxidoreductase, EC 1.5.1.-, 1.5.1.29, 1.5.1.39
   2 H-e + NADH-c + FMN-c → NAD-c + FMNH2-c  (cytosol)
   Genes: Malb_2079

superpathway of phospholipid biosynthesis I (bacteria)
1. stearoyl-glycerol-3-phosphate O-acyltransferase, EC 2.3.1.15
   Glycerol-3-phosphate-c + strcoa-c → CoA-c + 1-octadecanoyl-sn-glycerol-3-phosphate-c  (cytosol)
   Genes: Malb_972 and Malb_2874

Clavulanic acid biosynthesis
1. rxn03762, EC 2.5.1.66
   Glyceraldehyde3-phosphate-c + L-Arginine-c ⇌ H-e + Phosphate-e + L-N2-2-Carboxyethylarginine-c  (cytosol)
   Genes: Malb_3255

Arachidonic acid metabolism
1. Glutathione: 15-HPETE oxidoreductase, EC 1.11.1.9
   2 GSH-c + 15S-HPETE-c ⇌ H2O-e + Oxidized-glutathione-c + 15S-HETE-c  (cytosol)
   Genes: Malb_2651
2. Glutathione: 5-HPETE oxidoreductase, EC 1.11.1.9
   2 GSH-c + 5S-HPETE-c ⇌ H2O-e + Oxidized-glutathione-c + 5-HETE-c  (cytosol)
   Genes: Malb_2651

Ether lipid metabolism
1. rxn07261, EC 2.7.8.1
   2 H-e + CMP-c + Plasmenylethanolamine-c ⇌ CDPethanolamine-c + 1-Alkenyl-2-acylglycerol-c  (cytosol)
   Genes: Malb_569
2. CDPethanolamine:1-alkyl-2-acylglycerol, EC 2.7.8.1
   CDPethanolamine-c + 1-Alkyl-2-acylglycerol-c ⇌ 2 H-e + CMP-c + 1-Alkyl-2-acylglycerophosphoethanolamine-c  (cytosol)
   Genes: Malb_569

succinoglycan biosynthesis
1. UDP galactose:undecaprenyl-phosphate galactose phosphotransferase, EC 2.7.8.6
   Undecaprenylphosphate-c + UDP-galactose-c ⇌ UMP-c + alpha-D-Galactosyl-diphosphoundecaprenol-c  (cytosol)
   Genes: Malb_3344

Indole alkaloid biosynthesis
1. S-Adenosyl-L-methionine:16-methoxy-2,3-dihydro-3-hydroxytabersonine, EC 2.1.1.99
   Adenosyl-L-methionine-c + 16-Methoxy-2-3-dihydro-3-hydroxytabersonine-c ⇌ H-e + Adenosyl-homocysteine-c + Deacetoxyvindoline-c  (cytosol)
   Genes: Malb_3503

superoxide radicals degradation
1. Superoxide:superoxide oxidoreductase, EC 1.15.1.1
   2 H-e + 2 O2-c → O2-e + H2O2-c  (cytosol)
   Genes: Malb_1742 or Malb_3217

superpathway of chorismate metabolism
1. GTP 7,8-8,9-dihydrolase, EC 3.5.4.16
   H2O-e + GTP-c → H-e + Formate-e + 7-8-Dihydroneopterin-3-triphosphate-c  (cytosol)
   Genes: Malb_1582 or Malb_2248
2. 1,4-dihydroxy-2-naphthoate octaprenyltransferase, EC 2.5.1.74
   Farnesylfarnesylgeraniol-c + 1-4-Dihydroxy-2-naphthoate-c → PPi-e + CO2-e + 2-Demethylmenaquinol-8-c  (cytosol)

Polycyclic aromatic hydrocarbon degradation
1. rxn03921, EC 1.2.1.-
   H2O-e + NAD-c + 1-Hydroxy-2-naphthaldehyde-c ⇌ 2 H-e + NADH-c + 1-Hydroxy-2-naphthoate-c  (cytosol)
   Genes: Malb_1963
2. 2-carboxybenzaldehyde dehydrogenase, EC 1.2.1.78
   H2O-e + NAD-c + o-Formylbenzoic-acid-c ⇌ 2 H-e + NADH-c + Phthalate-c  (cytosol)
   Genes: Malb_1963

Galactose metabolism
1. UDPglucose 4-epimerase, EC 5.1.3.2
   UDP-glucose-c ⇌ UDP-galactose-c  (cytosol)
   Genes: Malb_675 or Malb_562 or Malb_3289 or Malb_866
2. 2-Dehydro-3-deoxy-D-galactonate-6-phosphate, EC 4.1.2.21, 4.1.2.55
   2-Dehydro-3-deoxy-D-galactonate-6-phosphate-c ⇌ Pyruvate-c + Glyceraldehyde3-phosphate-c  (cytosol)
   Genes: Malb_868

rubber biosynthesis
1. Farnesyl diphosphate:Isopentenyl diphosphate farnesyl transferase, EC 2.5.1.-
   Isopentenyldiphosphate-c + Farnesyldiphosphate-c → PPi-e + H-e + trans-trans-cis-Geranylgeranyl-diphosphate-c  (cytosol)
   Genes: Malb_2283

sophoraflavanone G biosynthesis
1. dimethylallyl-diphosphate:leachianone-G 2''-dimethylallyltransferase, EC 2.5.1.71
   DMAPP-c + Leachianone-G-c ⇌ PPi-e + H-e + Sophoraflavanone-G-c  (cytosol)
   Genes: Malb_2229

glycerol degradation V
1. Phosphoenolpyruvate:glycerone phosphotransferase, EC 2.7.1.121
   Phosphoenolpyruvate-c + Glycerone-c ⇌ Pyruvate-c + Glycerone-phosphate-c  (cytosol)
   Genes: Malb_472 or Malb_309

formaldehyde oxidation II (glutathione-dependent)
1. S-(hydroxymethyl)glutathione:NADP+ oxidoreductase, EC 1.1.1.284
   NADP-c + Hydroxymethylglutathione-c ⇌ H-e + NADPH-c + Formylglutathione-c  (cytosol)
   Genes: Malb_841

Phenylalanine metabolism
1. (S)-3-hydroxyacyl-CoA:NAD+ oxidoreductase, EC 1.1.1.157, 1.1.1.35
   4 H-e + NAD-c + 3S-3-Hydroxyadipyl-CoA-c ⇌ NADH-c + 3-Oxoadipyl-CoA-c  (cytosol)
   Genes: (Malb_1471 and Malb_1471) or Malb_1471
2. L-Phenylalanine:2-oxoglutarate aminotransferase, EC 2.6.1.1, 2.6.1.5, 2.6.1.57
   2-Oxoglutarate-c + L-Phenylalanine-c ⇌ L-Glutamate-c + Phenylpyruvate-c  (cytosol)
   Genes: Malb_3901 and Malb_4019

heterolactic fermentation
1. rxn11040, EC 1.1.1.343, 1.1.1.44
   NAD-c + 6-Phospho-D-gluconate-c ⇌ NADH-c + CO2-e + D-Ribulose5-phosphate-c  (cytosol)
   Genes: Malb_2773 or Malb_371

superpathway of phospholipid biosynthesis II (plants)
1. CTP:N-methylethanolamine-phosphate cytidylyltransferase, EC 2.7.7.57
   CTP-c + N-Methylethanolamine-phosphate-c ⇌ PPi-e + CDP-N-methylethanolamine-c  (cytosol)
   Genes: Malb_4018

ATP biosynthesis
1. ATP synthase (four protons for one ATP), EC 3.6.3.14, 7.1.2.2
   ADP-c [cytosol] + Phosphate-e [cytosol] + 4 H-e [extracellular] → 3 H-e [cytosol] + ATP-c [cytosol] + H2O-e [cytosol]
   Genes: (Malb_3433 or Malb_2043) and Malb_3380 and (Malb_2761 or Malb_3536) and Malb_3091 and Malb_2931 and (Malb_2088 or Malb_3409)

adenosylcobalamin biosynthesis II (aerobic)
1. S-adenosyl-L-methionine:uroporphyrinogen-III C-methyltransferase, EC 2.1.1.107
   Adenosyl-L-methionine-c + UroporphyrinogenIII-c ⇌ H-e + Adenosyl-homocysteine-c + Precorrin-1-c  (cytosol)
   Genes: Malb_2054
2. S-adenosyl-L-methionine:precorrin-1 C-methyltransferase, EC 2.1.1.107
   Adenosyl-L-methionine-c + Precorrin-1-c ⇌ Adenosyl-homocysteine-c + Precorrin-2  (cytosol)
   Genes: Malb_2054

Butanoate metabolism
1. Acetoacetate:CoA ligase (AMP-forming), EC 6.2.1.16
   ATP-c + CoA-c + Acetoacetate-c → PPi-e + H-e + AMP-c + Acetoacetyl-CoA-c  (cytosol)
   Genes: Malb_2920 or Malb_2647 or Malb_304 or Malb_2320 or Malb_2135 or Malb_3149 or Malb_2447 or Malb_1394 or Malb_881

Caprolactam degradation
1. Cyclohexylamine:oxygen oxidoreductase (deaminating), EC 1.4.3.12
   H2O-e + O2-e + Cyclohexanamine-c ⇌ H2O2-c + NH3-e + Cyclohexanone-c  (cytosol)
   Genes: Malb_3817

aerobic respiration I (cytochrome c)
1. NADH dehydrogenase (ubiquinone-8 ), EC 1.6.5.2, 1.6.5.3, 1.6.5.9
   H-e + NADH-c + Ubiquinone-8-c → NAD-c + Ubiquinol-8-c  (cytosol)
   Genes: Malb_270
2. succinate dehydrogenase (irreversible), EC 1.3.5.1, 1.3.99.1
   Ubiquinone-8-c + Succinate-c ⇌ Ubiquinol-8-c + Fumarate-c  (cytosol)
   Genes: Malb_3779 or (Malb_3602 and Malb_3500) or (Malb_3779 and Malb_3976)

Toluene degradation
1. (3S)-3-Hydroxyacyl-CoA:NAD+ oxidoreductase, EC 1.1.1.35
   NAD-c + Hydroxymethylphenylsuccinyl-CoA-c ⇌ H-e + NADH-c + Benzoylsuccinyl-CoA-c  (cytosol)
   Genes: Malb_1471

ophiobolin F biosynthesis
1. GGTT, EC 2.5.1.81
   Isopentenyldiphosphate-c + Geranylgeranyl-diphosphate-c → PPi-e + H-e + pendp-c  (cytosol)
   Genes: Malb_3781

enterobacterial common antigen biosynthesis
1. UDP-N-acetylglucosamine:undecaprenylphosphate N-acetylglucosamine -1-phosphate transferase, EC 2.7.8.33
   UDP-N-acetylglucosamine-c + Undecaprenylphosphate-c ⇌ UMP-c + Undecaprenyl-diphospho-N-acetyl-glucosamine-c  (cytosol)
   Genes: Malb_979

Benzoate degradation
1. rxn03871, EC 3.1.2.-
   H2O-e + 2-Oxocyclohexane-1-carbonyl-CoA-c ⇌ 2 H-e + Pimeloyl-CoA-c  (cytosol)
   Genes: Malb_201
2. 4-Carboxymethylbut-3-en-4-olide enol-lactonohydrolase, EC 3.1.1.24
   H2O-e + 3-oxoadipate-enol-lactone-c → H-e + 3-Oxoadipate-c  (cytosol)
   Genes: Malb_146

Metabolism of xenobiotics by cytochrome P450
1. Trichloroethanol:NAD+ oxidoreductase, EC 1.1.1.1
   H-e + NADH-c + Chloral-hydrate-c ⇌ H2O-e + NAD-c + Trichloroethanol-c  (cytosol)
   Genes: Malb_1345 or Malb_1567 or Malb_1011

Glycosphingolipid biosynthesis - ganglio series
1. CMP-N-acetylneuraminate:alpha-N-acetylneuraminyl-2,3-beta-D-, EC 2.4.99.8
   CMP-N-acetylneuraminate-c + GM3-c ⇌ H-e + CMP-c + GD3-c  (cytosol)
   Genes: Malb_2199

Retinol metabolism
1. Retinol:NAD+ oxidoreductase, EC 1.1.1.1, 1.1.1.105
   NAD-c + Retinol-c ⇌ H-e + NADH-c + Retinal-c  (cytosol)
   Genes: Malb_1011 or Malb_1345 or Malb_1567

Zeatin biosynthesis
1. 2-Isopentenyl-diphosphate:ATP delta2-isopentenyltransferase, EC 2.5.1.-, 2.5.1.112
   ATP-c + DMAPP-c → PPi-e + H-e + Isopentenyl-ATP-c  (cytosol)
   Genes: Malb_2032
2. 2-Isopentenyl-diphosphate:ADP delta2-isopentenyltransferase, EC 2.5.1.-, 2.5.1.112
   ADP-c + DMAPP-c ⇌ PPi-e + H-e + Isopentenyl-ADP-c  (cytosol)
   Genes: Malb_2032

C5-Branched dibasic acid metabolism
1. (3S)-Citramalyl-CoA pyruvate-lyase, EC 4.1.3.24, 4.1.3.25
   L-Citramalyl-CoA-c ⇌ H-e + Acetyl-CoA-c + Pyruvate-c  (cytosol)
   Genes: Malb_3281

long-chain fatty acid activation
1. fatty-acid--CoA ligase (octadecanoate), EC 6.2.1.3
   ATP-c + CoA-c + ocdca-c → PPi-e + H-e + AMP-c + strcoa-c  (cytosol)
   Genes: Malb_2135 or Malb_3149 or Malb_2447 or Malb_1394 or Malb_881 or Malb_2920 or Malb_2647 or Malb_304 or Malb_2320
2. fatty-acid--CoA ligase (tetradecanoate), EC 6.2.1.3
   ATP-c + CoA-c + Myristic-acid-c → PPi-e + H-e + AMP-c + Myristoyl-CoA-c  (cytosol)
   Genes: Malb_2920 or Malb_2320 or Malb_304 or Malb_2647 or Malb_2135 or Malb_881 or Malb_2447 or Malb_1394 or Malb_3149

L-lysine biosynthesis V
1. rxn04658, EC 1.2.1.-
   H-e + NADPH-c + N2-Acetyl-L-aminoadipyl-delta-phosphate-c → Phosphate-e + NADP-c + N2-Acetyl-L-aminoadipate-semialdehyde-c  (cytosol)
   Genes: Malb_1963

Sesquiterpenoid and triterpenoid biosynthesis
1. (2E,6E)-farnesyl-diphosphate diphosphate-lyase(alpha-farnesene-forming), EC 4.2.3.46
   Farnesyldiphosphate-c ⇌ PPi-e + H-e + alpha-Farnesene-c  (cytosol)
   Genes: Malb_3000 or Malb_1040 or Malb_3128

superpathway of cytosolic glycolysis (plants), pyruvate dehydrogenase and TCA cycle
1. 2-Oxogluterate dehydrogenase, EC 1.2.1.M9, 1.2.4.2, 1.8.1.4
   CoA-c + NAD-c + 2-Oxoglutarate-c ⇌ NADH-c + CO2-e + Succinyl-CoA-c  (cytosol)
   Genes: Malb_4004 or Malb_4115 or Malb_4058

Drug metabolism - other enzymes
1. 5-fluorouridine monophosphate:diphosphate, EC 2.4.2.10
   PRPP-c + 5-FU-c ⇌ PPi-e + 5-Fluorouridine-monophosphate-c  (cytosol)
   Genes: Malb_3884

Biosynthesis of siderophore group nonribosomal peptides
1. rxn04454, EC 4.2.99.21
   Isochorismate-c → Pyruvate-c + SALC-c  (cytosol)
   Genes: Malb_2843

trehalose biosynthesis I
1. UDPglucose:D-glucose-6-phosphate 1-alpha-D-glucosyltransferase, EC 2.4.1.15
   UDP-glucose-c + D-glucose-6-phosphate-c ⇌ UDP-c + Trehalose-6-phosphate-c  (cytosol)
   Genes: Malb_324

Tyrosine metabolism
1. 4-Hydroxyphenylpyruvate:oxygen oxidoreductase (decarboxylating), EC 1.2.3.13
   O2-e + 2 p-hydroxyphenylpyruvate-c ⇌ 2 CO2-e + 2 4-Hydroxyphenylacetate-c  (cytosol)
   Genes: Malb_4031
2. 3,4-Dihydroxyphenylethyleneglycol:NAD+ oxidoreductase, EC 1.1.1.1
   NAD-c + 3-4-Dihydroxyphenylethyleneglycol-c ⇌ H-e + NADH-c + 3-4-Dihydroxymandelaldehyde-c  (cytosol)
   Genes: Malb_1345 or Malb_1567 or Malb_1011

Aminobenzoate degradation
1. 4-Nitrophenyl phosphate phosphohydrolase, EC 3.1.3.1, 3.1.3.2, 3.1.3.41
   H2O-e + 4-Nitrophenyl-phosphate-c → Phosphate-e + PNP-c  (cytosol)
   Genes: Malb_4044 or Malb_2657 or Malb_2331 or Malb_2477 or Malb_3604 or Malb_856 or Malb_2713
2. 4-Hydroxybenzoate carboxy-lyase, EC 4.1.1.61
   H-e + 4-Hydroxybenzoate-c ⇌ CO2-e + Phenol-c  (cytosol)
   Genes: Malb_665

superpathway of histidine, purine, and pyrimidine biosynthesis
1. dihydoorotic acid dehydrogenase (quinone8), EC 1.3.3.1, 1.3.5.2
   Ubiquinone-8-c + Dihydroorotate-c → Ubiquinol-8-c + Orotate-c  (cytosol)
   Genes: Malb_4181

Polyketide sugar unit biosynthesis
1. dTDP-4-amino-4,6-dideoxy-D-glucose ammonia-lyase(dTDP-3-oxo-4,6-dideoxy-D-glucose-forming), EC 4.3.1.-
   dTDP-4-amino-4-6-dideoxy-D-glucose-c ⇌ NH3-e + dTDP-3-oxo-4-6-dideoxy-D-glucose-c  (cytosol)
   Genes: Malb_2046

L-cysteine degradation III
1. 3-mercaptopyruvate:cyanide sulfurtransferase, EC 2.8.1.2
   Mercaptopyruvate-c + HCN-c ⇌ H-e + Pyruvate-c + Thiocyanate-c  (cytosol)
   Genes: Malb_712

superpathway of purine nucleotides de novo biosynthesis II
1. glycinamide ribonucleotide transformylase, EC 2.1.2.-
   ATP-c + Formate-e + GAR-c → H-e + ADP-c + Phosphate-e + N-Formyl-GAR-c  (cytosol)
   Genes: Malb_1357

pentose phosphate pathway (oxidative branch) I
1. D-Glucose-6-phosphate:NADP+ 1-oxoreductase, EC 1.1.1.363, 1.1.1.49
   NADP-c + D-glucose-6-phosphate-c ⇌ H-e + NADPH-c + 6-phospho-D-glucono-1-5-lactone-c  (cytosol)
   Genes: Malb_2119 or Malb_1150 or Malb_3195 or Malb_347 or Malb_3258

2'-deoxymugineic acid phytosiderophore biosynthesis
1. S-adenosyl-L-methionine:S-adenosyl-L-methionine, EC 2.5.1.43
   3 Adenosyl-L-methionine-c ⇌ 4 H-e + 3 5-Methylthioadenosine-c + Nicotianamine-c  (cytosol)
   Genes: Malb_928

L-leucine degradation I
1. 4-Methyl-2-oxopentanoate:NAD+ oxidoreductase, EC 1.2.1.25
   CoA-c + NAD-c + 4MOP-c → NADH-c + CO2-e + Isovaleryl-CoA-c  (cytosol)

L-lysine biosynthesis I
1. L-Aspartate-4-semialdehyde hydro-lyase (adding pyruvate and, EC 4.2.1.52
   Pyruvate-c + L-Aspartate4-semialdehyde-c → H-e + 2 H2O-e + Dihydrodipicolinate-c  (cytosol)

Inorganic Ion Transport and Metabolism
1. nitrious oxide transport via diffusion (extracellular to periplasm)
   Nitrous-oxide-c [cytosol] → Nitrous-oxide-c [extracellular]

pyrroloquinoline quinone biosynthesis
1. 6-(2-Amino-2-carboxyethyl)-7,8-dioxo-7,8-dihydroquinoline-2,4-dicarboxylate:oxygen oxidoreductase (cyclizing), EC 1.3.3.11
   3 O2-e + 6-(2-Amino-2-carboxyethyl)-7,8-dioxo-1,2,3,4,7,8-hexahydroquinoline- 2,4-dicarboxylate → H-e + 2 H2O-e + 2 H2O2-c + Pyrroloquinoline-quinone-c  (cytosol)
   Genes: Malb_1156

ammonia oxidation I (aerobic)
1. Hydroxylamine:oxygen oxidoreductase, EC 1.7.3.4, 1.7.3.6
   H2O-e + 4 Cytochrome-c3-c + Hydroxylamine → 5 H-e + Nitrite-c + 4 Cytochrome-c2-c  (cytosol)
   Genes: Malb_1992

Oxidative Phosphorylation
1. NADH dehydrogenase (ubiquinone-8 & 3 protons), EC 1.6.5.3
   4 H-e [cytosol] + NADH-c [cytosol] + Ubiquinone-8-c [cytosol] → NAD-c [cytosol] + 3 H-e [extracellular] + Ubiquinol-8-c [cytosol]